One subsystem of comModel (ruirnunes/MicrobialCommunity), a genome-scale metabolic model of an organism or community that the file does not name: 36 reactions and 35 genes.
The model file names no subsystems; reactions are grouped by the subsystem or pathway that their identifiers have in BiGG, VMH, KEGG or MetaCyc, so a group may be only a fragment of its pathway.

- C04302_N-(5-Phospho-D-ribosyl)anthranilate → C01302_1-(2-Carboxyphenylamino)-1-deoxy-D-ribulose 5-phosphate in the cytoplasmic. N-(5-Phospho-D-ribosyl)anthranilate => 1-(2-Carboxyphenylamino)-1-deoxy-D-ribulose 5-phosphate, encoded by Afer_1096_aferrooxidans.
- C01302_1-(2-Carboxyphenylamino)-1-deoxy-D-ribulose 5-phosphate → C00011 + C00001 + C03506_Indoleglycerol phosphate in the cytoplasmic. 1-(2-Carboxyphenylamino)-1-deoxy-D-ribulose 5-phosphate => Indoleglycerol phosphate + CO2 + H2O, encoded by Afer_1097_aferrooxidans.
- C00944_3-Dehydroquinate ⇌ C02637_3-Dehydroshikimate + C00001 in the cytoplasmic. 3-Dehydroquinate <=> 3-Dehydroshikimate + H2O, encoded by Afer_1716_aferrooxidans.
- C00254_Prephenate ⇌ C00166_Phenylpyruvate + C00011 + C00001 in the cytoplasmic. Prephenate <=> Phenylpyruvate + H2O + CO2, encoded by Afer_0097_aferrooxidans.
- C00279_D-Erythrose 4-phosphate + C00074_Phosphoenolpyruvate + C00001 ⇌ C04691_2-Dehydro-3-deoxy-D-arabino-heptonate 7-phosphate + C00009_Orthophosphate in the cytoplasmic. Phosphoenolpyruvate + D-Erythrose 4-phosphate + H2O <=> 2-Dehydro-3-deoxy-D-arabino-heptonate 7-phosphate + Orthophosphate, encoded by Afer_0792_aferrooxidans.
- C00074_Phosphoenolpyruvate + C03175_Shikimate 3-phosphate ⇌ C01269_5-O-(1-Carboxyvinyl)-3-phosphoshikimate + C00009_Orthophosphate in the cytoplasmic. Phosphoenolpyruvate + Shikimate 3-phosphate <=> Orthophosphate + 5-O-(1-Carboxyvinyl)-3-phosphoshikimate, encoded by Afer_1354_aferrooxidans.
- C01269_5-O-(1-Carboxyvinyl)-3-phosphoshikimate → C00009_Orthophosphate + C00251_Chorismate in the cytoplasmic. 5-O-(1-Carboxyvinyl)-3-phosphoshikimate => Chorismate + Orthophosphate, encoded by Afer_1718_aferrooxidans.
- C00014_Ammonia + C00251_Chorismate → C00108_Anthranilate + C00001 + C00022_Pyruvate in the cytoplasmic. Chorismate + Ammonia => Anthranilate + Pyruvate + H2O, encoded by Afer_1103_aferrooxidans or Afer_0086_aferrooxidans.
- C00064_L-Glutamine + C00251_Chorismate ⇌ C00108_Anthranilate + C00025_L-Glutamate + C00022_Pyruvate in the cytoplasmic. Chorismate + L-Glutamine <=> Anthranilate + Pyruvate + L-Glutamate, encoded by Afer_1103_aferrooxidans or Afer_0086_aferrooxidans.
- C00013_Diphosphate + C04302_N-(5-Phospho-D-ribosyl)anthranilate ⇌ C00108_Anthranilate + C00119_5-Phospho-alpha-D-ribose 1-diphosphate in the cytoplasmic. N-(5-Phospho-D-ribosyl)anthranilate + Diphosphate <=> Anthranilate + 5-Phospho-alpha-D-ribose 1-diphosphate, encoded by Afer_1468_aferrooxidans.
- C00251_Chorismate ⇌ C00254_Prephenate in the cytoplasmic. Chorismate <=> Prephenate, encoded by Afer_1355_aferrooxidans.
- C00003_NAD+ + C00254_Prephenate → C01179_3-(4-Hydroxyphenyl)pyruvate + C00011 + C00004_NADH + C00080_H+ in the cytoplasmic. Prephenate + NAD+ => 3-(4-Hydroxyphenyl)pyruvate + CO2 + NADH + H+, encoded by Afer_1157_aferrooxidans.
- C02637_3-Dehydroshikimate + C00005_NADPH + C00080_H+ → C00493_Shikimate + C00006_NADP+ in the cytoplasmic. 3-Dehydroshikimate + NADPH + H+ => Shikimate + NADP+, encoded by Afer_0954_aferrooxidans.
- C00493_Shikimate + C00002_ATP → C00008_ADP + C03175_Shikimate 3-phosphate in the cytoplasmic. ATP + Shikimate => ADP + Shikimate 3-phosphate, encoded by Afer_0225_aferrooxidans.
- C04691_2-Dehydro-3-deoxy-D-arabino-heptonate 7-phosphate → C00944_3-Dehydroquinate + C00009_Orthophosphate in the cytoplasmic. 2-Dehydro-3-deoxy-D-arabino-heptonate 7-phosphate => 3-Dehydroquinate + Orthophosphate, encoded by Afer_1717_aferrooxidans.
- C03506_Indoleglycerol phosphate ⇌ C00118_D-Glyceraldehyde 3-phosphate + C00463_Indole in the cytoplasmic. Indoleglycerol phosphate <=> Indole + D-Glyceraldehyde 3-phosphate, encoded by Afer_1095_aferrooxidans or Afer_1094_aferrooxidans.
- C00065_L-Serine + C00463_Indole → C00078_L-Tryptophan + C00001 in the cytoplasmic. L-Serine + Indole => L-Tryptophan + H2O, encoded by Afer_1095_aferrooxidans or Afer_1094_aferrooxidans.
- C00826_L-Arogenate → C00079_L-Phenylalanine + C00011 + C00001 in the cytoplasmic. L-Arogenate => L-Phenylalanine + H2O + CO2, encoded by Atc_1388_acaldus.
- C00014_Ammonia + C00251_Chorismate ⇌ C00108_Anthranilate + C00001 + C00022_Pyruvate in the cytoplasmic. Chorismate + Ammonia <=> Anthranilate + Pyruvate + H2O, encoded by Atc_2252_acaldus or Atc_0079_acaldus.
- C00944_3-Dehydroquinate ⇌ C02637_3-Dehydroshikimate + C00001 in the cytoplasmic. 3-Dehydroquinate <=> 3-Dehydroshikimate + H2O, encoded by Atc_2874_acaldus.
- C00254_Prephenate ⇌ C00166_Phenylpyruvate + C00011 + C00001 in the cytoplasmic. Prephenate <=> Phenylpyruvate + H2O + CO2, encoded by Atc_1388_acaldus.
- C00279_D-Erythrose 4-phosphate + C00074_Phosphoenolpyruvate + C00001 ⇌ C04691_2-Dehydro-3-deoxy-D-arabino-heptonate 7-phosphate + C00009_Orthophosphate in the cytoplasmic. Phosphoenolpyruvate + D-Erythrose 4-phosphate + H2O <=> 2-Dehydro-3-deoxy-D-arabino-heptonate 7-phosphate + Orthophosphate, encoded by Atc_2446_acaldus.
- C00074_Phosphoenolpyruvate + C03175_Shikimate 3-phosphate ⇌ C01269_5-O-(1-Carboxyvinyl)-3-phosphoshikimate + C00009_Orthophosphate in the cytoplasmic. Phosphoenolpyruvate + Shikimate 3-phosphate <=> Orthophosphate + 5-O-(1-Carboxyvinyl)-3-phosphoshikimate, encoded by Atc_1392_acaldus.
- C01269_5-O-(1-Carboxyvinyl)-3-phosphoshikimate → C00009_Orthophosphate + C00251_Chorismate in the cytoplasmic. 5-O-(1-Carboxyvinyl)-3-phosphoshikimate => Chorismate + Orthophosphate, encoded by Atc_2154_acaldus.
- C00251_Chorismate ⇌ C00254_Prephenate in the cytoplasmic. Chorismate <=> Prephenate, encoded by Atc_0410_acaldus or Atc_1388_acaldus.
- C00003_NAD+ + C00254_Prephenate → C01179_3-(4-Hydroxyphenyl)pyruvate + C00011 + C00004_NADH + C00080_H+ in the cytoplasmic. Prephenate + NAD+ => 3-(4-Hydroxyphenyl)pyruvate + CO2 + NADH + H+, encoded by Atc_1391_acaldus.
- C02637_3-Dehydroshikimate + C00005_NADPH + C00080_H+ → C00493_Shikimate + C00006_NADP+ in the cytoplasmic. 3-Dehydroshikimate + NADPH + H+ => Shikimate + NADP+, encoded by Atc_2858_acaldus.
- C00493_Shikimate + C00002_ATP → C00008_ADP + C03175_Shikimate 3-phosphate in the cytoplasmic. ATP + Shikimate => ADP + Shikimate 3-phosphate, encoded by Atc_1776_acaldus.
- C00049_L-Aspartate + C00254_Prephenate ⇌ C00036_Oxaloacetate + C00826_L-Arogenate in the cytoplasmic. L-Aspartate + Prephenate <=> Oxaloacetate + L-Arogenate, encoded by Atc_0955_acaldus.
- C00064_L-Glutamine + C00251_Chorismate ⇌ C00108_Anthranilate + C00025_L-Glutamate + C00022_Pyruvate in the cytoplasmic. Chorismate + L-Glutamine <=> Anthranilate + Pyruvate + L-Glutamate, encoded by Atc_2252_acaldus or Atc_0079_acaldus.
- C00108_Anthranilate + C00119_5-Phospho-alpha-D-ribose 1-diphosphate ⇌ C00013_Diphosphate + C04302_N-(5-Phospho-D-ribosyl)anthranilate in the cytoplasmic. Anthranilate + 5-Phospho-alpha-D-ribose 1-diphosphate <=> N-(5-Phospho-D-ribosyl)anthranilate + Diphosphate, encoded by Atc_0081_acaldus.
- C04302_N-(5-Phospho-D-ribosyl)anthranilate → C01302_1-(2-Carboxyphenylamino)-1-deoxy-D-ribulose 5-phosphate in the cytoplasmic. N-(5-Phospho-D-ribosyl)anthranilate => 1-(2-Carboxyphenylamino)-1-deoxy-D-ribulose 5-phosphate, encoded by Atc_2173_acaldus.
- C01302_1-(2-Carboxyphenylamino)-1-deoxy-D-ribulose 5-phosphate → C00011 + C00001 + C03506_Indoleglycerol phosphate in the cytoplasmic. 1-(2-Carboxyphenylamino)-1-deoxy-D-ribulose 5-phosphate => Indoleglycerol phosphate + CO2 + H2O, encoded by Atc_0082_acaldus.
- C03506_Indoleglycerol phosphate ⇌ C00118_D-Glyceraldehyde 3-phosphate + C00463_Indole in the cytoplasmic. Indoleglycerol phosphate <=> Indole + D-Glyceraldehyde 3-phosphate, encoded by Atc_2172_acaldus or Atc_2171_acaldus.
- C00065_L-Serine + C00463_Indole → C00078_L-Tryptophan + C00001 in the cytoplasmic. L-Serine + Indole => L-Tryptophan + H2O, no gene assigned.
- C04691_2-Dehydro-3-deoxy-D-arabino-heptonate 7-phosphate → C00944_3-Dehydroquinate + C00009_Orthophosphate in the cytoplasmic. 2-Dehydro-3-deoxy-D-arabino-heptonate 7-phosphate => 3-Dehydroquinate + Orthophosphate, encoded by Atc_1777_acaldus.

Genes: Atc_1388_acaldus, Atc_2252_acaldus, Atc_0079_acaldus, Atc_2874_acaldus, Atc_0082_acaldus, Atc_1776_acaldus, Atc_0410_acaldus, Atc_1391_acaldus, Atc_0955_acaldus, Atc_1777_acaldus, Atc_2154_acaldus, Atc_2173_acaldus, Atc_2172_acaldus, Atc_2171_acaldus, Atc_0081_acaldus, Atc_2858_acaldus, Atc_1392_acaldus, Atc_2446_acaldus, Afer_1103_aferrooxidans, Afer_0086_aferrooxidans, Afer_1716_aferrooxidans, Afer_1097_aferrooxidans, Afer_0225_aferrooxidans, Afer_1355_aferrooxidans, Afer_1157_aferrooxidans, Afer_1095_aferrooxidans, Afer_1094_aferrooxidans, Afer_1717_aferrooxidans, Afer_1718_aferrooxidans, Afer_1096_aferrooxidans, Afer_1468_aferrooxidans, Afer_0097_aferrooxidans, Afer_0954_aferrooxidans, Afer_1354_aferrooxidans, Afer_0792_aferrooxidans

Subsystem: Phenylalanine, tyrosine and tryptophan biosynthesis